# Metabolic pathways - Staphylococcus pseudintermedius HKU10-03 (part 3 of 7)
KEGG pathway ssd01100
Organism: Staphylococcus pseudintermedius HKU10-03 (Prokaryotes > Bacteria > Bacilli > Staphylococcus)
Projected from a reference pathway through KEGG orthologs, so not all of it need apply to this organism.

Glycine cleavage system (module M00621, complete in this genome)
3. Dihydrolipoylprotein <=> Lipoylprotein. Dihydrolipoylprotein + NAD+ <=> Lipoylprotein + NADH + H+ (R03815, EC 1.8.1.4). Catalysed by dihydrolipoyl dehydrogenase: SPSINT_0805, SPSINT_1212.
4. From the substrate of step 2: Glycine + Tetrahydrofolate <=> Ammonia + 5,10-Methylenetetrahydrofolate. Glycine + Tetrahydrofolate + NAD+ <=> 5,10-Methylenetetrahydrofolate + Ammonia + CO2 + NADH + H+ (R01221, EC 1.4.1.27). Catalysed by glycine cleavage system P protein (glycine dehydrogenase) subunit 1: SPSINT_1232; glycine cleavage system P protein (glycine dehydrogenase) subunit 2: SPSINT_1231; dihydrolipoyl dehydrogenase: SPSINT_0805, SPSINT_1212; glycine cleavage system T protein (aminomethyltransferase): SPSINT_1233; glycine cleavage system H protein: SPSINT_0527.

Galactose degradation, Leloir pathway, galactose => alpha-D-glucose-1P (module M00632, complete in this genome)
1. D-Galactose <=> alpha-D-Galactose (R10619, EC 5.1.3.3). Catalysed by aldose 1-epimerase: SPSINT_2001.
2. alpha-D-Galactose <=> alpha-D-Galactose 1-phosphate. ATP + alpha-D-Galactose <=> ADP + alpha-D-Galactose 1-phosphate (R01092, EC 2.7.1.6). Catalysed by galactokinase: SPSINT_1942.
3. alpha-D-Galactose 1-phosphate + UDP-glucose <=> UDP-alpha-D-galactose + D-Glucose 1-phosphate. UDP-glucose + alpha-D-Galactose 1-phosphate <=> D-Glucose 1-phosphate + UDP-alpha-D-galactose (R00955, EC 2.7.7.12). Catalysed by UDPglucose--hexose-1-phosphate uridylyltransferase: SPSINT_1940.
4. UDP-alpha-D-galactose <=> UDP-glucose. UDP-glucose <=> UDP-alpha-D-galactose (R00291, EC 5.1.3.2). Catalysed by UDP-glucose 4-epimerase: SPSINT_1941.

Leucine biosynthesis, 2-oxoisovalerate => 2-oxoisocaproate (module M00432, complete in this genome)
1. 3-Methyl-2-oxobutanoic acid + Acetyl-CoA <=> alpha-Isopropylmalate. alpha-Isopropylmalate + CoA <=> Acetyl-CoA + 3-Methyl-2-oxobutanoic acid + H2O (R01213, EC 2.3.3.13). Catalysed by 2-isopropylmalate synthase: SPSINT_1722.
2. alpha-Isopropylmalate => (2R,3S)-3-Isopropylmalate. alpha-Isopropylmalate <=> 2-Isopropylmaleate + H2O (R03968, EC 4.2.1.33). Catalysed by 3-isopropylmalate/(R)-2-methylmalate dehydratase large subunit: SPSINT_1724; 3-isopropylmalate/(R)-2-methylmalate dehydratase small subunit: SPSINT_1725. Then: (2R,3S)-3-Isopropylmalate <=> 2-Isopropylmaleate + H2O (R04001, EC 4.2.1.33). Catalysed by 3-isopropylmalate/(R)-2-methylmalate dehydratase large subunit: SPSINT_1724; 3-isopropylmalate/(R)-2-methylmalate dehydratase small subunit: SPSINT_1725.
3. (2R,3S)-3-Isopropylmalate <=> 4-Methyl-2-oxopentanoate. (2R,3S)-3-Isopropylmalate + NAD+ <=> (2S)-2-Isopropyl-3-oxosuccinate + NADH + H+ (R04426, EC 1.1.1.85). Catalysed by 3-isopropylmalate dehydrogenase: SPSINT_1723. Then: 4-Methyl-2-oxopentanoate + CO2 <=> (2S)-2-Isopropyl-3-oxosuccinate (R01652). Non-enzymatic.

Fatty acid biosynthesis, initiation (module M00082, complete in this genome)
1. Acetyl-CoA <=> Malonyl-CoA. ATP + Acetyl-CoA + HCO3- <=> ADP + Orthophosphate + Malonyl-CoA (R00742, EC 6.4.1.2). Catalysed by acetyl-CoA carboxylase, biotin carboxylase subunit: SPSINT_1223, SPSINT_1370; acetyl-CoA carboxylase carboxyl transferase subunit alpha: SPSINT_1456; acetyl-CoA carboxylase carboxyl transferase subunit beta: SPSINT_1457; acetyl-CoA carboxylase biotin carboxyl carrier protein: SPSINT_1224, SPSINT_1371.
2. Malonyl-CoA <=> Malonyl-[acyl-carrier protein]. Malonyl-CoA + Acyl-carrier protein <=> CoA + Malonyl-[acyl-carrier protein] (R01626, EC 2.3.1.39). Catalysed by [acyl-carrier-protein] S-malonyltransferase: SPSINT_0939.
3. From the substrate of step 1: Acetyl-CoA <=> Acetyl-[acyl-carrier protein]. Reaction R01624. No gene is listed for this step.
4. Acetyl-[acyl-carrier protein] + Malonyl-[acyl-carrier protein] <=> Acetoacetyl-[acp]. Reaction R04355 (SPSINT_0666), as in step 1 of module M00083.
- Alternative to steps 3-4: Acetyl-CoA + Malonyl-[acyl-carrier protein] <=> Acetoacetyl-[acp]. Acetyl-CoA + Malonyl-[acyl-carrier protein] <=> Acetoacetyl-[acp] + CoA + CO2 (R10707, EC 2.3.1.180). Catalysed by 3-oxoacyl-[acyl-carrier-protein] synthase III: SPSINT_0665.

Proline metabolism (module M00972, complete in this genome)
1. L-Ornithine <=> L-Glutamate 5-semialdehyde. L-Ornithine + 2-Oxoglutarate <=> L-Glutamate 5-semialdehyde + L-Glutamate (R00667, EC 2.6.1.13). Catalysed by ornithine--oxo-acid transaminase: SPSINT_0644.
2. L-Glutamate 5-semialdehyde <=> (S)-1-Pyrroline-5-carboxylate. L-Glutamate 5-semialdehyde <=> (S)-1-Pyrroline-5-carboxylate + H2O (R03314). Non-enzymatic.
3. (S)-1-Pyrroline-5-carboxylate <=> L-Proline. L-Proline + NAD+ <=> (S)-1-Pyrroline-5-carboxylate + NADH + H+ (R01248, EC 1.5.1.2). Catalysed by pyrroline-5-carboxylate reductase: SPSINT_1198. Alternatively: L-Proline + NADP+ <=> (S)-1-Pyrroline-5-carboxylate + NADPH + H+ (R01251, EC 1.5.1.2). Catalysed by pyrroline-5-carboxylate reductase: SPSINT_1198.
4. L-Proline <=> (S)-1-Pyrroline-5-carboxylate. L-Proline + Quinone <=> (S)-1-Pyrroline-5-carboxylate + Hydroquinone (R01253, EC 1.5.5.2). Catalysed by proline dehydrogenase: SPSINT_1533.

Thiamine salvage pathway, HMP/HET => TMP (module M00899, complete in this genome)
1. 5-(2-Hydroxyethyl)-4-methylthiazole <=> 4-Methyl-5-(2-phosphooxyethyl)thiazole. ATP + 5-(2-Hydroxyethyl)-4-methylthiazole <=> ADP + 4-Methyl-5-(2-phosphooxyethyl)thiazole (R04448, EC 2.7.1.50). Catalysed by hydroxyethylthiazole kinase: SPSINT_1755.
2. New starting compound: 4-Amino-5-hydroxymethyl-2-methylpyrimidine <=> 4-Amino-2-methyl-5-(phosphooxymethyl)pyrimidine. ATP + 4-Amino-5-hydroxymethyl-2-methylpyrimidine <=> ADP + 4-Amino-2-methyl-5-(phosphooxymethyl)pyrimidine (R03471, EC 2.7.1.49). Catalysed by hydroxymethylpyrimidine/phosphomethylpyrimidine kinase: SPSINT_1756.
3. 4-Amino-2-methyl-5-(phosphooxymethyl)pyrimidine <=> 4-Amino-5-hydroxymethyl-2-methylpyrimidine diphosphate. ATP + 4-Amino-2-methyl-5-(phosphooxymethyl)pyrimidine <=> ADP + 4-Amino-5-hydroxymethyl-2-methylpyrimidine diphosphate (R04509, EC 2.7.4.7). Catalysed by hydroxymethylpyrimidine/phosphomethylpyrimidine kinase: SPSINT_1756.
4. 4-Amino-5-hydroxymethyl-2-methylpyrimidine diphosphate + 4-Methyl-5-(2-phosphooxyethyl)thiazole <=> Thiamin monophosphate. 4-Amino-5-hydroxymethyl-2-methylpyrimidine diphosphate + 4-Methyl-5-(2-phosphooxyethyl)thiazole <=> Diphosphate + Thiamin monophosphate (R03223, EC 2.5.1.3). Catalysed by thiamine-phosphate pyrophosphorylase: SPSINT_1754.

C10-C20 isoprenoid biosynthesis, bacteria (module M00364, complete in this genome)
1. Dimethylallyl diphosphate + Isopentenyl diphosphate <=> Geranyl diphosphate. Dimethylallyl diphosphate + Isopentenyl diphosphate <=> Diphosphate + Geranyl diphosphate (R01658, EC 2.5.1.1). Catalysed by geranylgeranyl diphosphate synthase, type II: SPSINT_1218.
2. Geranyl diphosphate + Isopentenyl diphosphate <=> trans,trans-Farnesyl diphosphate. Geranyl diphosphate + Isopentenyl diphosphate <=> Diphosphate + trans,trans-Farnesyl diphosphate (R02003, EC 2.5.1.10). Catalysed by geranylgeranyl diphosphate synthase, type II: SPSINT_1218.
3. trans,trans-Farnesyl diphosphate + Isopentenyl diphosphate <=> Geranylgeranyl diphosphate. trans,trans-Farnesyl diphosphate + Isopentenyl diphosphate <=> Diphosphate + Geranylgeranyl diphosphate (R02061, EC 2.5.1.29). Catalysed by geranylgeranyl diphosphate synthase, type II: SPSINT_1218.

UDP-Glc biosynthesis, Glc => UDP-Glc (module M00549, complete in this genome)
1. alpha-D-Glucose <=> alpha-D-Glucose 6-phosphate. Reaction R01786 (SPSINT_1305), as in step 1 of module M00001.
2. alpha-D-Glucose 6-phosphate <=> D-Glucose 1-phosphate. D-Glucose 1-phosphate <=> alpha-D-Glucose 6-phosphate (R00959, EC 5.4.2.2). Catalysed by phosphoglucomutase: SPSINT_0751.
3. D-Glucose 1-phosphate <=> UDP-glucose. UTP + D-Glucose 1-phosphate <=> Diphosphate + UDP-glucose (R00289, EC 2.7.7.9). Catalysed by UTP--glucose-1-phosphate uridylyltransferase: SPSINT_2251.

Betaine biosynthesis, choline => betaine (module M00555, complete in this genome)
1. Choline <=> Betaine aldehyde. Choline + Acceptor <=> Betaine aldehyde + Reduced acceptor (R01025, EC 1.1.99.1). Catalysed by choline dehydrogenase: SPSINT_2229.
2. Betaine aldehyde <=> Betaine. Betaine aldehyde + NAD+ + H2O <=> Betaine + NADH + 2 H+ (R02565, EC 1.2.1.8). Catalysed by betaine-aldehyde dehydrogenase: SPSINT_2230. Alternatively: Betaine aldehyde + NADP+ + H2O <=> Betaine + NADPH + 2 H+ (R02566, EC 1.2.1.8). Catalysed by betaine-aldehyde dehydrogenase: SPSINT_2230.

Pyruvate oxidation, pyruvate => acetyl-CoA (module M00307, complete in this genome)
1. Pyruvate + Thiamin diphosphate => 2-(alpha-Hydroxyethyl)thiamine diphosphate. Pyruvate + Thiamin diphosphate <=> 2-(alpha-Hydroxyethyl)thiamine diphosphate + CO2 (R00014, EC 1.2.4.1, 2.2.1.6). Catalysed by pyruvate dehydrogenase E1 component subunit alpha: SPSINT_0802; pyruvate dehydrogenase E1 component subunit beta: SPSINT_0803; acetolactate synthase I/II/III large subunit: SPSINT_1719; acetolactate synthase I/III small subunit: SPSINT_1720.
2. 2-(alpha-Hydroxyethyl)thiamine diphosphate + Enzyme N6-(lipoyl)lysine <=> [Dihydrolipoyllysine-residue acetyltransferase] S-acetyldihydrolipoyllysine + Thiamin diphosphate (R03270, EC 1.2.4.1). Catalysed by pyruvate dehydrogenase E1 component subunit alpha: SPSINT_0802; pyruvate dehydrogenase E1 component subunit beta: SPSINT_0803.
3. [Dihydrolipoyllysine-residue acetyltransferase] S-acetyldihydrolipoyllysine => Acetyl-CoA + Enzyme N6-(dihydrolipoyl)lysine. Acetyl-CoA + Enzyme N6-(dihydrolipoyl)lysine <=> CoA + [Dihydrolipoyllysine-residue acetyltransferase] S-acetyldihydrolipoyllysine (R02569, EC 2.3.1.12). Catalysed by pyruvate dehydrogenase E2 component (dihydrolipoyllysine-residue acetyltransferase): SPSINT_0804.
- Alternative to steps 1-3: Pyruvate <=> Acetyl-CoA. Pyruvate + CoA + NAD+ <=> Acetyl-CoA + CO2 + NADH + H+ (R00209, EC 1.2.1.104). Catalysed by pyruvate dehydrogenase E1 component subunit alpha: SPSINT_0802; pyruvate dehydrogenase E1 component subunit beta: SPSINT_0803; dihydrolipoyl dehydrogenase: SPSINT_0805, SPSINT_1212; pyruvate dehydrogenase E2 component (dihydrolipoyllysine-residue acetyltransferase): SPSINT_0804. Alternatively: 2 Reduced ferredoxin + Acetyl-CoA + CO2 + 2 H+ <=> 2 Oxidized ferredoxin + Pyruvate + CoA (R01196, EC 1.2.7.11). Catalysed by 2-oxoglutarate/2-oxoacid ferredoxin oxidoreductase subunit alpha: SPSINT_1022; 2-oxoglutarate/2-oxoacid ferredoxin oxidoreductase subunit beta: SPSINT_1023.
4. Enzyme N6-(dihydrolipoyl)lysine <=> Enzyme N6-(lipoyl)lysine. Reaction R07618 (SPSINT_0805, SPSINT_1212), as in step 6 of module M00009.

Arginine biosynthesis, ornithine => arginine (module M00844, complete in this genome)
1. Carbamoyl phosphate + L-Ornithine <=> L-Citrulline. Carbamoyl phosphate + L-Ornithine <=> Orthophosphate + L-Citrulline (R01398, EC 2.1.3.3). Catalysed by ornithine carbamoyltransferase: SPSINT_2228, SPSINT_2397.
2. L-Citrulline + L-Aspartate <=> N-(L-Arginino)succinate. ATP + L-Citrulline + L-Aspartate <=> AMP + Diphosphate + N-(L-Arginino)succinate (R01954, EC 6.3.4.5). Catalysed by argininosuccinate synthase: SPSINT_0648.
3. N-(L-Arginino)succinate <=> L-Arginine + Fumarate. N-(L-Arginino)succinate <=> Fumarate + L-Arginine (R01086, EC 4.3.2.1). Catalysed by argininosuccinate lyase: SPSINT_0647.

Staphyloferrin A biosynthesis, L-ornithine => staphyloferrin A (module M00876, complete in this genome)
1. L-Ornithine <=> D-Ornithine (R00672, EC 5.1.1.12). Catalysed by ornithine racemase: SPSINT_1840.
2. D-Ornithine + Citrate <=> N5-Citryl-D-ornithine. D-Ornithine + Citrate + ATP <=> N5-Citryl-D-ornithine + AMP + Diphosphate (R12353, EC 6.3.2.58). Catalysed by D-ornithine---citrate ligase: SPSINT_1843.
3. N5-Citryl-D-ornithine + Citrate <=> Staphyloferrin A. N5-Citryl-D-ornithine + Citrate + ATP <=> Staphyloferrin A + AMP + Diphosphate (R12354, EC 6.3.2.57). Catalysed by staphyloferrin A synthase: SPSINT_1841.

Lipoic acid biosynthesis, animals and bacteria, octanoyl-ACP => dihydrolipoyl-H => dihydrolipoyl-E2 (module M00883, complete in this genome)
1. Octanoyl-[acp] <=> [Glycine cleavage system H]-N6-octanoyl-L-lysine. Octanoyl-[acp] + Glycine cleavage system H <=> [Glycine cleavage system H]-N6-octanoyl-L-lysine + Acyl-carrier protein (R12428, EC 2.3.1.181). Catalysed by lipoyl(octanoyl) transferase: SPSINT_1229.
2. [Glycine cleavage system H]-N6-octanoyl-L-lysine <=> Dihydrolipoylprotein. [Glycine cleavage system H]-N6-octanoyl-L-lysine + [Fe-S] cluster scaffold protein carrying a [4Fe-4S]2+ cluster + 2 S-Adenosyl-L-methionine + 2 Reduced [2Fe-2S] ferredoxin + 8 H+ <=> Dihydrolipoylprotein + [Fe-S] cluster scaffold protein + 2 Hydrogen sulfide + 4 Fe2+ + 2 L-Methionine + 2 5'-Deoxyadenosine + 2 Oxidized [2Fe-2S] ferredoxin (R12424, EC 2.8.1.8). Catalysed by lipoyl synthase: SPSINT_0613.
3. Dihydrolipoylprotein <=> Enzyme N6-(dihydrolipoyl)lysine. Dihydrolipoylprotein + Lipoyl-carrier protein E2 <=> Glycine cleavage system H + Enzyme N6-(dihydrolipoyl)lysine (R12432, EC 2.3.1.204). Catalysed by lipoyl-[GcvH]:protein N-lipoyltransferase: SPSINT_0281.

Staphylopine biosynthesis, L-histidine => staphylopine (module M00949, complete in this genome)
1. L-Histidine <=> D-Histidine (R12313, EC 5.1.1.24). Catalysed by histidine racemase: SPSINT_0076.
2. D-Histidine <=> (2S)-2-Amino-4-{[(1R)-1-carboxy-2-(1H-imidazol-4-yl)ethyl]amino}butanoate. S-Adenosyl-L-methionine + D-Histidine <=> (2S)-2-Amino-4-{[(1R)-1-carboxy-2-(1H-imidazol-4-yl)ethyl]amino}butanoate + 5'-Methylthioadenosine (R12341, EC 2.5.1.152). Catalysed by histidine 2-aminobutanoyltransferase: SPSINT_0077.
3. (2S)-2-Amino-4-{[(1R)-1-carboxy-2-(1H-imidazol-4-yl)ethyl]amino}butanoate <=> Staphylopine. Staphylopine + NADP+ + H2O <=> (2S)-2-Amino-4-{[(1R)-1-carboxy-2-(1H-imidazol-4-yl)ethyl]amino}butanoate + Pyruvate + NADPH + H+ (R12237, EC 1.5.1.52). Catalysed by staphylopine/pseudopaline/yersinopine dehydrogenase: SPSINT_0078.

Cysteine biosynthesis, serine => cysteine (module M00021, complete in this genome)
1. L-Serine <=> O-Acetyl-L-serine. L-Serine + Acetyl-CoA <=> O-Acetyl-L-serine + CoA (R00586, EC 2.3.1.30). Catalysed by serine O-acetyltransferase: SPSINT_0203.
2. O-Acetyl-L-serine + Hydrogen sulfide <=> L-Cysteine. O-Acetyl-L-serine + Hydrogen sulfide <=> L-Cysteine + Acetate (R00897, EC 2.5.1.47). Catalysed by cysteine synthase: SPSINT_0176.

Phosphate acetyltransferase-acetate kinase pathway, acetyl-CoA => acetate (module M00579, complete in this genome)
1. Acetyl-CoA <=> Acetyl phosphate. Acetyl-CoA + Orthophosphate <=> CoA + Acetyl phosphate (R00230, EC 2.3.1.8). Catalysed by phosphate acetyltransferase: SPSINT_0282.
2. Acetyl phosphate <=> Acetate. ATP + Acetate <=> ADP + Acetyl phosphate (R00315, EC 2.7.2.1). Catalysed by acetate kinase: SPSINT_1468.

UDP-ManNAcA biosynthesis, UDP-GlcNAc => UDP-ManNAcA (module M01014, complete in this genome)
1. UDP-N-acetyl-alpha-D-glucosamine <=> UDP-N-acetyl-D-mannosamine (R00420, EC 5.1.3.14). Catalysed by UDP-N-acetylglucosamine 2-epimerase (non-hydrolysing): SPSINT_1773.
2. UDP-N-acetyl-D-mannosamine <=> UDP-N-acetyl-D-mannosaminouronate. UDP-N-acetyl-D-mannosamine + 2 NAD+ + H2O <=> UDP-N-acetyl-D-mannosaminouronate + 2 NADH + 2 H+ (R03317, EC 1.1.1.336). Catalysed by UDP-N-acetyl-D-mannosaminuronic acid dehydrogenase: SPSINT_0752.

Reductive citrate cycle (Arnon-Buchanan cycle) (module M00173, partly present)
1. Acetyl-CoA <=> Pyruvate. Reaction R01196 (SPSINT_1022, SPSINT_1023), as in the alternative to steps 1-3 of module M00307.
2. Pyruvate <=> Phosphoenolpyruvate. ATP + Pyruvate + Orthophosphate <=> AMP + Phosphoenolpyruvate + Diphosphate (R00206, EC 2.7.9.1). Catalysed by pyruvate, orthophosphate dikinase: SPSINT_0102.
3. Phosphoenolpyruvate <=> Oxaloacetate. Reaction R00345. No gene is listed for this step.
- Alternative to steps 2-3: Pyruvate <=> Oxaloacetate. ATP + Pyruvate + HCO3- <=> ADP + Orthophosphate + Oxaloacetate (R00344, EC 6.4.1.1). Catalysed by pyruvate carboxylase: SPSINT_0823.
4. Oxaloacetate <=> (S)-Malate. Reaction R00342 (SPSINT_0402), as in step 10 of module M00009.
5. (S)-Malate <=> Fumarate. Reaction R01082 (SPSINT_1599), as in step 9 of module M00009.
6. Fumarate <=> Succinate. Reaction R02164 (SPSINT_0849, SPSINT_0850, SPSINT_0848), as in step 8 of module M00009.
7. Succinate <=> Succinyl-CoA. Reaction R00405 (SPSINT_0974, SPSINT_0973), as in step 7 of module M00009.
8. Succinyl-CoA <=> 2-Oxoglutarate. Reaction R01197 (SPSINT_1022, SPSINT_1023), as in the alternative to steps 4-5 of module M00009.
9. 2-Oxoglutarate <=> Isocitrate. Reaction R00267 (SPSINT_1452), as in step 3 of module M00009.
10. Isocitrate <=> cis-Aconitate. Reaction R01900 (SPSINT_1079), as in step 2 of module M00009.
11. cis-Aconitate <=> Citrate. Reaction R01325 (SPSINT_1079), as in step 2 of module M00009.
12. Citrate <=> (3S)-Citryl-CoA. Reaction R01322. No gene is listed for this step.
13. (3S)-Citryl-CoA <=> Oxaloacetate + Acetyl-CoA. Reaction R00354. No gene is listed for this step.

Histidine biosynthesis, PRPP => histidine (module M00026, partly present)
1. 5-Phospho-alpha-D-ribose 1-diphosphate <=> 1-(5-Phospho-D-ribosyl)-ATP. 1-(5-Phospho-D-ribosyl)-ATP + Diphosphate <=> ATP + 5-Phospho-alpha-D-ribose 1-diphosphate (R01071, EC 2.4.2.17). Catalysed by ATP phosphoribosyltransferase: SPSINT_2218.
2. 1-(5-Phospho-D-ribosyl)-ATP <=> Phosphoribosyl-AMP. 1-(5-Phospho-D-ribosyl)-ATP + H2O <=> Phosphoribosyl-AMP + Diphosphate (R04035, EC 3.6.1.31). Catalysed by phosphoribosyl-AMP cyclohydrolase / phosphoribosyl-ATP pyrophosphohydrolase: SPSINT_2225.
3. Phosphoribosyl-AMP <=> 5-(5-Phospho-D-ribosylaminoformimino)-1-(5-phosphoribosyl)-imidazole-4-carboxamide. Phosphoribosyl-AMP + H2O <=> 5-(5-Phospho-D-ribosylaminoformimino)-1-(5-phosphoribosyl)-imidazole-4-carboxamide (R04037, EC 3.5.4.19). Catalysed by phosphoribosyl-AMP cyclohydrolase / phosphoribosyl-ATP pyrophosphohydrolase: SPSINT_2225.
4. 5-(5-Phospho-D-ribosylaminoformimino)-1-(5-phosphoribosyl)-imidazole-4-carboxamide <=> N-(5'-Phospho-D-1'-ribulosylformimino)-5-amino-1-(5''-phospho-D-ribosyl)-4-imidazolecarboxamide (R04640, EC 5.3.1.16). Catalysed by phosphoribosylformimino-5-aminoimidazole carboxamide ribotide isomerase: SPSINT_2223.
5. N-(5'-Phospho-D-1'-ribulosylformimino)-5-amino-1-(5''-phospho-D-ribosyl)-4-imidazolecarboxamide <=> D-erythro-1-(Imidazol-4-yl)glycerol 3-phosphate. N-(5'-Phospho-D-1'-ribulosylformimino)-5-amino-1-(5''-phospho-D-ribosyl)-4-imidazolecarboxamide + L-Glutamine <=> D-erythro-1-(Imidazol-4-yl)glycerol 3-phosphate + 1-(5'-Phosphoribosyl)-5-amino-4-imidazolecarboxamide + L-Glutamate (R04558, EC 4.3.2.10). Catalysed by imidazole glycerol-phosphate synthase subunit HisF: SPSINT_2224; imidazole glycerol-phosphate synthase subunit HisH: SPSINT_2222.
6. D-erythro-1-(Imidazol-4-yl)glycerol 3-phosphate <=> 3-(Imidazol-4-yl)-2-oxopropyl phosphate. D-erythro-1-(Imidazol-4-yl)glycerol 3-phosphate <=> 3-(Imidazol-4-yl)-2-oxopropyl phosphate + H2O (R03457, EC 4.2.1.19). Catalysed by imidazoleglycerol-phosphate dehydratase: SPSINT_2221.
7. 3-(Imidazol-4-yl)-2-oxopropyl phosphate <=> L-Histidinol phosphate. L-Histidinol phosphate + 2-Oxoglutarate <=> 3-(Imidazol-4-yl)-2-oxopropyl phosphate + L-Glutamate (R03243, EC 2.6.1.9). Catalysed by histidinol-phosphate aminotransferase: SPSINT_0436, SPSINT_2220.
8. L-Histidinol phosphate <=> L-Histidinol. Reaction R03013. No gene is listed for this step.
9. L-Histidinol <=> L-Histidinal. L-Histidinol + NAD+ <=> L-Histidinal + NADH + H+ (R03012, EC 1.1.1.23). Catalysed by histidinol dehydrogenase: SPSINT_2219.
10. L-Histidinal <=> L-Histidine. L-Histidinal + H2O + NAD+ <=> L-Histidine + NADH + H+ (R01163, EC 1.1.1.23). Catalysed by histidinol dehydrogenase: SPSINT_2219.

Heme biosynthesis, plants and bacteria, glutamate => heme (module M00121, partly present)
1. L-Glutamate <=> L-Glutamyl-tRNA(Glu). tRNA(Glu) + L-Glutamate + ATP <=> L-Glutamyl-tRNA(Glu) + Diphosphate + AMP (R05578, EC 6.1.1.24). Catalysed by nondiscriminating glutamyl-tRNA synthetase: SPSINT_0202.
2. L-Glutamyl-tRNA(Glu) <=> (S)-4-Amino-5-oxopentanoate. Reaction R04109 (SPSINT_1428), as in step 1 of module M00926.
3. (S)-4-Amino-5-oxopentanoate <=> 5-Aminolevulinate. Reaction R02272 (SPSINT_1423, SPSINT_1613), as in step 2 of module M00926.
4. 5-Aminolevulinate <=> Porphobilinogen. Reaction R00036 (SPSINT_1424), as in step 3 of module M00926.
5. Porphobilinogen <=> Hydroxymethylbilane. Reaction R00084 (SPSINT_1426), as in step 4 of module M00926.
6. Hydroxymethylbilane <=> Uroporphyrinogen III. Reaction R03165 (SPSINT_1425), as in step 5 of module M00926.
7. Uroporphyrinogen III <=> Coproporphyrinogen III. Reaction R03197 (SPSINT_1576), as in step 6 of module M00926.
8. Coproporphyrinogen III <=> Protoporphyrinogen IX. Reaction R03220 or R06895. No gene is listed for this step.
9. Protoporphyrinogen IX <=> Protoporphyrin. Protoporphyrinogen IX + 3 Oxygen <=> Protoporphyrin + 3 Hydrogen peroxide (R03222, EC 1.3.3.4). Catalysed by protoporphyrinogen/coproporphyrinogen III oxidase: SPSINT_1574.
10. Protoporphyrin <=> Heme. Protoporphyrin + Fe2+ <=> Heme + 2 H+ (R00310, EC 4.98.1.1). Catalysed by protoporphyrin/coproporphyrin ferrochelatase: SPSINT_1575.

Lysine biosynthesis, acetyl-DAP pathway, aspartate => lysine (module M00525, partly present)
1. L-Aspartate <=> 4-Phospho-L-aspartate. Reaction R00480 (SPSINT_1058), as in step 1 of module M00017.
2. 4-Phospho-L-aspartate <=> L-Aspartate 4-semialdehyde. Reaction R02291 (SPSINT_1104), as in step 2 of module M00017.
3. L-Aspartate 4-semialdehyde <=> (2S,4S)-4-Hydroxy-2,3,4,5-tetrahydrodipicolinate. L-Aspartate 4-semialdehyde + Pyruvate <=> (2S,4S)-4-Hydroxy-2,3,4,5-tetrahydrodipicolinate + H2O (R10147, EC 4.3.3.7). Catalysed by 4-hydroxy-tetrahydrodipicolinate synthase: SPSINT_1105.
4. (2S,4S)-4-Hydroxy-2,3,4,5-tetrahydrodipicolinate <=> 2,3,4,5-Tetrahydrodipicolinate. 2,3,4,5-Tetrahydrodipicolinate + NAD+ + H2O <=> (2S,4S)-4-Hydroxy-2,3,4,5-tetrahydrodipicolinate + NADH + H+ (R04198, EC 1.17.1.8). Catalysed by 4-hydroxy-tetrahydrodipicolinate reductase: SPSINT_1106. Alternatively: 2,3,4,5-Tetrahydrodipicolinate + NADP+ + H2O <=> (2S,4S)-4-Hydroxy-2,3,4,5-tetrahydrodipicolinate + NADPH + H+ (R04199, EC 1.17.1.8). Catalysed by 4-hydroxy-tetrahydrodipicolinate reductase: SPSINT_1106.
5. 2,3,4,5-Tetrahydrodipicolinate <=> N-Acetyl-L-2-amino-6-oxopimelate. 2,3,4,5-Tetrahydrodipicolinate + Acetyl-CoA + H2O <=> N-Acetyl-L-2-amino-6-oxopimelate + CoA (R04364, EC 2.3.1.89). Catalysed by tetrahydrodipicolinate N-acetyltransferase: SPSINT_1107.
6. N-Acetyl-L-2-amino-6-oxopimelate <=> N6-Acetyl-LL-2,6-diaminoheptanedioate. N6-Acetyl-LL-2,6-diaminoheptanedioate + 2-Oxoglutarate <=> N-Acetyl-L-2-amino-6-oxopimelate + L-Glutamate (R04467, EC 2.6.1.-). Catalysed by aminotransferase: SPSINT_0743, SPSINT_2317.
7. N6-Acetyl-LL-2,6-diaminoheptanedioate <=> LL-2,6-Diaminoheptanedioate. Reaction R02733. No gene is listed for this step.
8. LL-2,6-Diaminoheptanedioate <=> meso-2,6-Diaminoheptanedioate. Reaction R02735. No gene is listed for this step.
9. meso-2,6-Diaminoheptanedioate <=> L-Lysine. meso-2,6-Diaminoheptanedioate <=> L-Lysine + CO2 (R00451, EC 4.1.1.20). Catalysed by diaminopimelate decarboxylase: SPSINT_1110.

Pimeloyl-ACP biosynthesis, BioC-BioH pathway, malonyl-ACP => pimeloyl-ACP (module M00572, partly present)
1. Malonyl-[acyl-carrier protein] <=> Malonyl-[acp] methyl ester. Reaction R09543. No gene is listed for this step.
2. Malonyl-[acp] methyl ester <=> 3-Ketoglutaryl-[acp] methyl ester. Malonyl-[acp] methyl ester + Malonyl-[acyl-carrier protein] <=> 3-Ketoglutaryl-[acp] methyl ester + CO2 + Acyl-carrier protein (R10115, EC 2.3.1.179). Catalysed by 3-oxoacyl-[acyl-carrier-protein] synthase II: SPSINT_0666.
3. 3-Ketoglutaryl-[acp] methyl ester <=> 3-Hydroxyglutaryl-[acp] methyl ester. 3-Ketoglutaryl-[acp] methyl ester + NADPH + H+ <=> 3-Hydroxyglutaryl-[acp] methyl ester + NADP+ (R10116, EC 1.1.1.100). Catalysed by 3-oxoacyl-[acyl-carrier protein] reductase: SPSINT_0940, SPSINT_1010.
4. 3-Hydroxyglutaryl-[acp] methyl ester <=> Enoylglutaryl-[acp] methyl ester. 3-Hydroxyglutaryl-[acp] methyl ester <=> Enoylglutaryl-[acp] methyl ester + H2O (R10117, EC 4.2.1.59). Catalysed by 3-hydroxyacyl-[acyl-carrier-protein] dehydratase: SPSINT_1760.
5. Enoylglutaryl-[acp] methyl ester <=> Glutaryl-[acp] methyl ester. Enoylglutaryl-[acp] methyl ester + NADPH + H+ <=> Glutaryl-[acp] methyl ester + NADP+ (R10118, EC 1.3.1.10). Catalysed by enoyl-[acyl-carrier protein] reductase I: SPSINT_0691.
6. Glutaryl-[acp] methyl ester <=> 3-Ketopimeloyl-[acp] methyl ester. Glutaryl-[acp] methyl ester + Malonyl-[acyl-carrier protein] <=> 3-Ketopimeloyl-[acp] methyl ester + CO2 + Acyl-carrier protein (R10119, EC 2.3.1.179). Catalysed by 3-oxoacyl-[acyl-carrier-protein] synthase II: SPSINT_0666.
7. 3-Ketopimeloyl-[acp] methyl ester <=> 3-Hydroxypimeloyl-[acp] methyl ester. 3-Ketopimeloyl-[acp] methyl ester + NADPH + H+ <=> 3-Hydroxypimeloyl-[acp] methyl ester + NADP+ (R10120, EC 1.1.1.100). Catalysed by 3-oxoacyl-[acyl-carrier protein] reductase: SPSINT_0940, SPSINT_1010.
8. 3-Hydroxypimeloyl-[acp] methyl ester <=> Enoylpimeloyl-[acp] methyl ester. 3-Hydroxypimeloyl-[acp] methyl ester <=> Enoylpimeloyl-[acp] methyl ester + H2O (R10121, EC 4.2.1.59). Catalysed by 3-hydroxyacyl-[acyl-carrier-protein] dehydratase: SPSINT_1760.
9. Enoylpimeloyl-[acp] methyl ester <=> Pimeloyl-[acyl-carrier protein] methyl ester. Enoylpimeloyl-[acp] methyl ester + NADPH + H+ <=> Pimeloyl-[acyl-carrier protein] methyl ester + NADP+ (R10122, EC 1.3.1.10). Catalysed by enoyl-[acyl-carrier protein] reductase I: SPSINT_0691.
10. Pimeloyl-[acyl-carrier protein] methyl ester <=> Pimeloyl-[acyl-carrier protein]. Reaction R09725. No gene is listed for this step.

Thiamine biosynthesis, prokaryotes, AIR (+ DXP/glycine) => TMP/TPP (module M00895, partly present)
1. Sulfur-carrier protein <=> Adenylyl-[sulfur-carrier protein]. Sulfur-carrier protein + ATP <=> Adenylyl-[sulfur-carrier protein] + Diphosphate (R07459, EC 2.7.7.73). Catalysed by sulfur carrier protein ThiS adenylyltransferase: SPSINT_0378.
2. Adenylyl-[sulfur-carrier protein] <=> Thiocarboxy-[sulfur-carrier protein]. [Enzyme]-S-sulfanylcysteine + Adenylyl-[sulfur-carrier protein] + Reduced acceptor <=> AMP + Thiocarboxy-[sulfur-carrier protein] + [Enzyme]-cysteine + Acceptor (R07461, EC 2.8.1.4). Catalysed by tRNA uracil 4-sulfurtransferase: SPSINT_1474.
3. New starting compound: Glycine <=> Iminoglycine. Glycine + Oxygen <=> Iminoglycine + Hydrogen peroxide (R07463, EC 1.4.3.19). Catalysed by glycine oxidase: SPSINT_0054.
4. 1-Deoxy-D-xylulose 5-phosphate + Iminoglycine + Thiocarboxy-[sulfur-carrier protein] <=> 2-[(2R,5Z)-2-Carboxy-4-methylthiazol-5(2H)-ylidene]ethyl phosphate. 1-Deoxy-D-xylulose 5-phosphate + Iminoglycine + Thiocarboxy-[sulfur-carrier protein] <=> 2-[(2R,5Z)-2-Carboxy-4-methylthiazol-5(2H)-ylidene]ethyl phosphate + Sulfur-carrier protein + 2 H2O (R10247, EC 2.8.1.10). Catalysed by thiazole synthase: SPSINT_0377.
5. 2-[(2R,5Z)-2-Carboxy-4-methylthiazol-5(2H)-ylidene]ethyl phosphate <=> 2-(2-Carboxy-4-methylthiazol-5-yl)ethyl phosphate (R09977, EC 5.3.99.10). Catalysed by thiazole tautomerase (transcriptional regulator TenI): SPSINT_0375.
6. New starting compound: Aminoimidazole ribotide <=> 4-Amino-2-methyl-5-(phosphooxymethyl)pyrimidine. Aminoimidazole ribotide + S-Adenosyl-L-methionine <=> 4-Amino-2-methyl-5-(phosphooxymethyl)pyrimidine + 5'-Deoxyadenosine + L-Methionine + Formate + CO (R03472, EC 4.1.99.17). Catalysed by phosphomethylpyrimidine synthase: SPSINT_2243.
7. 4-Amino-2-methyl-5-(phosphooxymethyl)pyrimidine <=> 4-Amino-5-hydroxymethyl-2-methylpyrimidine diphosphate. Reaction R04509 (SPSINT_1756), as in step 3 of module M00899.
8. 4-Amino-5-hydroxymethyl-2-methylpyrimidine diphosphate + 2-(2-Carboxy-4-methylthiazol-5-yl)ethyl phosphate <=> Thiamin monophosphate. 4-Amino-5-hydroxymethyl-2-methylpyrimidine diphosphate + 2-(2-Carboxy-4-methylthiazol-5-yl)ethyl phosphate <=> Thiamin monophosphate + Diphosphate + CO2 (R10712, EC 2.5.1.3). Catalysed by thiamine-phosphate pyrophosphorylase: SPSINT_1754.
9. Thiamin monophosphate <=> Thiamin diphosphate. Reaction R00617. No gene is listed for this step.

Siroheme biosynthesis, glutamyl-tRNA => siroheme (module M00846, partly present)
1. L-Glutamyl-tRNA(Glu) <=> (S)-4-Amino-5-oxopentanoate. Reaction R04109 (SPSINT_1428), as in step 1 of module M00926.
2. (S)-4-Amino-5-oxopentanoate <=> 5-Aminolevulinate. Reaction R02272 (SPSINT_1423, SPSINT_1613), as in step 2 of module M00926.
3. 5-Aminolevulinate <=> Porphobilinogen. Reaction R00036 (SPSINT_1424), as in step 3 of module M00926.
4. Porphobilinogen <=> Hydroxymethylbilane. Reaction R00084 (SPSINT_1426), as in step 4 of module M00926.
5. Hydroxymethylbilane <=> Uroporphyrinogen III. Reaction R03165 (SPSINT_1425), as in step 5 of module M00926.
6. Uroporphyrinogen III <=> Precorrin 2. 2 S-Adenosyl-L-methionine + Uroporphyrinogen III <=> 2 S-Adenosyl-L-homocysteine + Precorrin 2 (R03194, EC 2.1.1.107). Catalysed by uroporphyrin-III C-methyltransferase: SPSINT_2071.
7. Precorrin 2 <=> Sirohydrochlorin. Precorrin 2 + NAD+ <=> Sirohydrochlorin + NADH + H+ (R03947, EC 1.3.1.76). Catalysed by precorrin-2 dehydrogenase: SPSINT_2074.
8. Sirohydrochlorin <=> Siroheme. Reaction R02864. No gene is listed for this step.

De novo pyrimidine biosynthesis, glutamine (+ PRPP) => UMP (module M00051, partly present)
1. L-Glutamine <=> Carbamoyl phosphate. 2 ATP + L-Glutamine + HCO3- + H2O <=> 2 ADP + Orthophosphate + L-Glutamate + Carbamoyl phosphate (R00575, EC 6.3.5.5). Catalysed by carbamoyl-phosphate synthase large subunit: SPSINT_0906; carbamoyl-phosphate synthase small subunit: SPSINT_0905.
2. Carbamoyl phosphate <=> N-Carbamoyl-L-aspartate. Carbamoyl phosphate + L-Aspartate <=> Orthophosphate + N-Carbamoyl-L-aspartate (R01397, EC 2.1.3.2). Catalysed by aspartate carbamoyltransferase catalytic subunit: SPSINT_0903.
3. N-Carbamoyl-L-aspartate <=> (S)-Dihydroorotate. (S)-Dihydroorotate + H2O <=> N-Carbamoyl-L-aspartate (R01993, EC 3.5.2.3). Catalysed by dihydroorotase: SPSINT_0904.
4. (S)-Dihydroorotate <=> Orotate. (S)-Dihydroorotate + NAD+ <=> Orotate + H+ + NADH (R01869, EC 1.3.1.14). Catalysed by dihydroorotate dehydrogenase electron transfer subunit: SPSINT_0907; dihydroorotate dehydrogenase (NAD+) catalytic subunit: SPSINT_0908.
5. Orotate + 5-Phospho-alpha-D-ribose 1-diphosphate <=> Orotidine 5'-phosphate. Orotidine 5'-phosphate + Diphosphate <=> Orotate + 5-Phospho-alpha-D-ribose 1-diphosphate (R01870, EC 2.4.2.10). Catalysed by orotate phosphoribosyltransferase: SPSINT_0910.
6. Orotidine 5'-phosphate <=> UMP. Orotidine 5'-phosphate <=> UMP + CO2 (R00965, EC 4.1.1.23). Catalysed by orotidine-5'-phosphate decarboxylase: SPSINT_0909.

Methylcitrate cycle (module M00982, partly present)
1. Oxaloacetate + Propanoyl-CoA <=> 2-Methylcitrate. 2-Methylcitrate + CoA <=> Propanoyl-CoA + Oxaloacetate + H2O (R00931, EC 2.3.3.5). Catalysed by 2-methylcitrate synthase: SPSINT_1453.
2. 2-Methylcitrate <=> 2-Methyl-trans-aconitate. Reaction R11263. No gene is listed for this step.
3. 2-Methyl-trans-aconitate <=> (Z)-But-2-ene-1,2,3-tricarboxylate. Reaction R11264. No gene is listed for this step.
4. (Z)-But-2-ene-1,2,3-tricarboxylate <=> (2S,3R)-3-Hydroxybutane-1,2,3-tricarboxylate. (2S,3R)-3-Hydroxybutane-1,2,3-tricarboxylate <=> (Z)-But-2-ene-1,2,3-tricarboxylate + H2O (R04425, EC 4.2.1.99). Catalysed by aconitate hydratase A / 2-methylisocitrate dehydratase: SPSINT_1079.
5. (2S,3R)-3-Hydroxybutane-1,2,3-tricarboxylate <=> Succinate. Reaction R00409. No gene is listed for this step.
6. Succinate <=> Fumarate. Reaction R02164 (SPSINT_0849, SPSINT_0850, SPSINT_0848), as in step 8 of module M00009.
7. Fumarate <=> (S)-Malate. Reaction R01082 (SPSINT_1599), as in step 9 of module M00009.
8. (S)-Malate <=> Oxaloacetate. Reaction R00342 (SPSINT_0402), as in step 10 of module M00009. Alternatively: Reaction R00361 (SPSINT_2035, SPSINT_2304), as in step 10 of module M00009.

Pyrimidine deoxyribonucleotide biosynthesis, UDP => dTTP (module M00938, partly present)
1. UDP <=> dUDP. Reaction R02018 (SPSINT_0447, SPSINT_0448), as in step 7 of module M00053.
2. dUDP <=> dUTP. Reaction R02331 (SPSINT_1170), as in step 8 of module M00053.
3. dUTP <=> dUMP. Reaction R02100. No gene is listed for this step.
4. dUMP <=> dTMP. dUMP + 5,10-Methylenetetrahydrofolate <=> Dihydrofolate + dTMP (R02101, EC 2.1.1.45). Catalysed by thymidylate synthase: SPSINT_1139.
